One subsystem of BC03LN_64 (blhansen/GEM_method_review), a genome-scale metabolic model of an organism or community that the file does not name: 5 reactions and 9 genes.
The model file names no subsystems; reactions are grouped by the subsystem or pathway that their identifiers have in BiGG, VMH, KEGG or MetaCyc, so a group may be only a fragment of its pathway.

- aldehydo-N-acetyl-D-glucosamine <-> aldehydo-N-acetyl-D-mannosamine in the cytoplasm. N-acetylglucosamine 2-epimerase (EC 5.1.3.8), encoded by HGNC:9959.
- N-acetylneuraminate + CTP(4-) -> CMP-N-acetyl-beta-neuraminate(2-) + diphosphate(3-) in the cytoplasm. CMP sialic acid synthase, encoded by HGNC:18290.
- ATP(4-) + D-glucosamine -> ADP(3-) + D-glucosamine 6-phosphate + H+ in the cytoplasm. hexokinase (D-glucosamine:ATP) (EC 2.7.1.1, 2.7.1.8), encoded by HGNC:23302 or HGNC:4195 or HGNC:4922 or HGNC:4923 or HGNC:4925.
- acetyl-CoA(4-) + D-glucosamine 6-phosphate -> N-acetyl-D-glucosamine 6-phosphate(2-) + coenzyme A(4-) + H+ in the cytoplasm. N-acetylglucosamine-6-phosphate synthase, encoded by HGNC:19980.
- GDP-4-dehydro-6-deoxy-alpha-D-mannose(2-) + H+ + NADH(2-) -> GDP-L-fucose(2-) + NAD(1-) in the cytoplasm. GDP-L-fucose:NADP+ 4-oxidoreductase (3,5-epimerizing) Fructose and mannose metabolism EC:1.1.1.271, encoded by HGNC:12390.

Subsystem: Aminosugar metabolism